One subsystem of Pichia pastoris genome-scale metabolic model (pkocabas80/iPichia2), a genome-scale metabolic model of Komagataella pastoris: 6 reactions and 5 genes.

1. glycerol-3-phosphate dehydrogenase (NAD), EC 1.1.1.8
   h+ + NADH + dihydroxyacetone phosphate → nad+ + glycerol 3-phosphate  (cytosol)
   Genes: PAS_chr2-2_0111

2. Glycerophosphodiester phosphodiesterase (Glycerophosphocholine), EC 3.1.4.46
   H2O + sn-glycero-3-phosphocholine → h+ + glycerol 3-phosphate + choline  (cytosol)
   Genes: PAS_chr2-2_0314

3. glycerol-3-phosphate dehydrogenase (NAD), mitochondrial, EC 1.1.1.8
   h+ + NADH + dihydroxyacetone phosphate → nad+ + glycerol 3-phosphate  (mitochondria)
   Genes: PAS_chr3_0579

4. glycerol-3-phosphate dehydrogenase (FAD), mitochondrial, EC 1.1.5.3
   FAD + glycerol 3-phosphate → FADH2 + dihydroxyacetone phosphate  (mitochondria)
   Genes: PAS_chr3_0579

5. triglycerol synthesis, EC 2.3.1.26
   average acyl-coa + 1,2-diacylglycerol, yeast-specific → CoA + triglyceride, yeast-specific  (cytosol)
   Genes: PAS_chr2-1_0694

6. Triacylglycerol lipase, yeast-specific, EC 3.1.1.3
   H2O + triglyceride, yeast-specific → h+ + 1,2-diacylglycerol, yeast-specific + average fatty acid  (cytosol)
   Genes: PAS_chr2-1_0694 or PAS_chr2-1_0794

Subsystem: Glycerolipid Metabolism